Inositol phosphate metabolism in Streptococcus mutans
Subsystem of 1309.331 (emmamglass/PATHGENN), a genome-scale metabolic model of Streptococcus mutans. It holds 3 reactions and 2 genes.
The model file names no subsystems; reactions are grouped by the subsystem or pathway that their identifiers have in BiGG, VMH, KEGG or MetaCyc, so a group may be only a fragment of its pathway.
Identifiers like smj:SMULJ23_0900 are KEGG genes, often of other species, which seem to stand in for this genome's matching genes.

1. 1D-myo-Inositol 1-phosphate phosphohydrolase (rxn30897_c), EC 3.1.3.25
   Inositol 1-phosphate + H2O → Phosphate + L-Inositol  (cytosol)
   Genes: smj:SMULJ23_0900

2. 1D-myo-Inositol 4-phosphate phosphohydrolase (rxn28169_c), EC 3.1.3.25
   Inositol 4-phosphate + H2O → Phosphate + L-Inositol  (cytosol)
   Genes: smj:SMULJ23_0900

3. scyllo-inositol:NADP+ oxidoreductase (rxn16801_c), EC 1.1.1.-, 1.1.1.371
   scyllo-Inositol + NADP ⇌ 2-Inosose + NADPH + H+  (cytosol)
   Genes: acit:HPK19_15385